Gut microbiome atlas model msp_0779: Exchange and demand reactions
Organism: [Clostridium] sp. CAG:417 (metagenomic species pangenome msp_0779)
127 reactions.

Boundary reactions, boundary, both ways: Cl-; Cu2+; Mg; Ca2+; H2O; Fe2+; fe3; L-Alanine; L-Arginine; L-Asparagine; L-Aspartate; L-Cysteine; L-Glutamate; L-Glutamine; L-Histidine; L-Isoleucine; L-Leucine; L-Lysine; L-Methionine; L-Phenylalanine; L-Threonine; L-Tryptophan; L-Tyrosine; L-Valine; Glycine; L-Proline; Mn2+; Co2+; Folate; H+; Zn2+; L-Serine.
Boundary reactions, boundary, closed by default: Sulfate; NH3; Nitrite; O2; H2S; Amylotriose; Cytidine; Cytosine; D-Alanine; Deoxyguanosine; Deoxyinosine; Deoxyuridine; D-Serine; Glycerol; GSH; Guanine; Homocysteine; L-Inositol; Ornithine; PPi; XAN; 5'-Deoxyadenosine; BET; Cys-Gly; Glycolaldehyde; Maltohexaose; Methanol; N-Acetyl-D-glucosamine; Putrescine; Sorbitol; Spermidine; Thiamin; Oxidized glutathione; Adenine; Nicotinamide; 4-Hydroxybenzoate; D-Glutamate; N-Acetyl-D-mannosamine; Siroheme; Menaquinone 7; 2-Demethylmenaquinone 8; Menaquinone 8; Ubiquinone-8; Neu5Ac; Nicotinamide ribonucleotide; 1,2-Diacyl-sn-glycerol dioctadecanoyl; L-Fucose; Arabinan; Amylose; Melitose; H2O2; Sulfite.
Boundary reactions, boundary, leaves the system: Biomass; D-Lactate; Ethanol; Formate; L-Lactate; Propionate; CO2; Acetate; Succinate; (S,S)-2,3-Butanediol; BDOH; Acetaldehyde; Choline; Acetoacetate; Formaldehyde; Fumarate; Isovaleric acid.
Boundary reactions, boundary, enters the system: Phosphate; D-Glucose; Adenosine; AMP; Deoxyadenosine; Deoxycytidine; D-Ribose; Heme; HYXN; Inosine; LACT; L-Arabinose; Maltose; Niacin; Pyridoxal; Riboflavin; Sucrose; Thymidine; Uracil; Uridine; PAN; D-Fructose; D-Mannose; beta D-Galactose; Starch; Melibiose.